One subsystem of GCA_029023785.1 (dienerlab/2026_strain_course), a genome-scale metabolic model of an organism or community that the file does not name: 25 reactions and 1 gene.

1. 2,5-dioxopentanoate:NADP+ 5-oxidoreductase, EC 1.2.1.3
   H2O + NADP + 2,5-Dioxopentanoate <-> 2 H+ + NADPH + 2-Oxoglutarate  (cytosol)
   Genes: CP118955_1_201
   KEGG R00264; MetaNetX MNXR106443

2. Acetaldehyde:NAD+ oxidoreductase, EC 1.2.1.3
   H2O + NAD + Acetaldehyde -> 2 H+ + NADH + Acetate  (cytosol)
   Genes: CP118955_1_201
   KEGG R00710; MetaNetX MNXR95749

3. 3-aminopropanal:NAD+ oxidoreductase, EC 1.2.1.3
   2 H+ + NADH + beta-Alanine <-> H2O + NAD + 3-Aminopropanal  (cytosol)
   Genes: CP118955_1_201
   KEGG R00904; MetaNetX MNXR95748

4. D-Glyceraldehyde:NAD+ oxidoreductase, EC 1.2.1.3
   H2O + NAD + D-Glyceraldehyde -> 2 H+ + NADH + Glycerate  (cytosol)
   Genes: CP118955_1_201
   KEGG R01752; MetaNetX MNXR100310

5. 4-Aminobutyraldehyde:NAD+ oxidoreductase, EC 1.2.1.3
   H2O + NADP + 4-Aminobutanal -> 2 H+ + NADPH + GABA  (cytosol)
   Genes: CP118955_1_201
   KEGG R01986; MetaNetX MNXR94991

6. 4-aminobutanal:NAD+ 1-oxidoreductase, EC 1.2.1.3
   H2O + NAD + 4-Aminobutanal -> 2 H+ + NADH + GABA  (cytosol)
   Genes: CP118955_1_201
   KEGG R02549; MetaNetX MNXR95191

7. Indole-3-acetaldehyde:NAD+ oxidoreductase, EC 1.2.1.3
   H2O + NAD + Indoleacetaldehyde <-> 2 H+ + NADH + Indoleacetate  (cytosol)
   Genes: CP118955_1_201
   KEGG R02678; MetaNetX MNXR95744

8. 2-Propyn-1-al:NAD+ oxidoreductase, EC 1.2.1.3
   H2O + NAD + 2-Propyn-1-al <-> 2 H+ + NADH + Propynoate  (cytosol)
   Genes: CP118955_1_201
   KEGG R02940; MetaNetX MNXR107839

9. D-Glucuronolactone:NAD+ oxidoreductase, EC 1.2.1.3
   2 H2O + NAD + Glucurone -> 3 H+ + NADH + D-Glucarate  (cytosol)
   Genes: CP118955_1_201
   KEGG R02957; MetaNetX MNXR95753

10. 4-Trimethylammoniobutanal:NAD+ 1-oxidoreductase, EC 1.2.1.3
   H2O + NAD + 4-Trimethylammoniobutanal <-> 2 H+ + NADH + gamma-butyrobetaine  (cytosol)
   Genes: CP118955_1_201
   KEGG R03283; MetaNetX MNXR108074

11. 3,4-Dihydroxyphenylacetaldehyde:NAD+ oxidoreductase, EC 1.2.1.3
   H2O + NAD + Protocatechuatealdehyde <-> 2 H+ + NADH + Homoprotocatechuate  (cytosol)
   Genes: CP118955_1_201
   KEGG R03300; MetaNetX MNXR94831

12. (S)-Methylmalonate semialdehyde:NAD+ oxidoreductase, EC 1.2.1.3
   H2O + NAD + 3-Oxo-2-methylpropanoate <-> 2 H+ + NADH + Methylmalonate  (cytosol)
   Genes: CP118955_1_201

13. Imidazole acetaldehyde:NAD+ oxidoreductase, EC 1.2.1.3
   H2O + NAD + Imidazole acetaldehyde <-> 2 H+ + NADH + 4-Imidazoleacetate  (cytosol)
   Genes: CP118955_1_201
   KEGG R04065; MetaNetX MNXR95745

14. 3alpha,7alpha-Dihydroxy-5beta-cholestan-26-al:NAD+ oxidoreductase, EC 1.2.1.3
   H2O + NAD + 3alpha,7alpha-Dihydroxy-5beta-cholestan-26-al <-> 2 H+ + NADH + 3alpha,7alpha-Dihydroxy-5beta-cholestanate  (cytosol)
   Genes: CP118955_1_201
   KEGG R04506; MetaNetX MNXR108934

15. 3,4-Dihydroxymandelaldehyde:NAD+ oxidoreductase, EC 1.2.1.3
   H2O + NAD + 3,4-Dihydroxymandelaldehyde <-> 2 H+ + NADH + Dihydroxymandelic acid  (cytosol)
   Genes: CP118955_1_201
   KEGG R04882; MetaNetX MNXR109188

16. 3-Methoxy-4-hydroxyphenylglycolaldehyde:NAD+ oxidoreductase, EC 1.2.1.3
   H2O + NAD + 3-Methoxy-4-hydroxyphenylglycolaldehyde <-> 2 H+ + NADH + Vanillylmandelic acid  (cytosol)
   Genes: CP118955_1_201
   KEGG R04891; MetaNetX MNXR109196

17. 5-Hydroxyindoleacetaldehyde:NAD+ oxidoreductase, EC 1.2.1.3
   H2O + NAD + 5-Hydroxyindoleacetaldehyde <-> 2 H+ + NADH + 5-Hydroxyindoleacetate  (cytosol)
   Genes: CP118955_1_201
   KEGG R04903; MetaNetX MNXR109205

18. N4-Acetylaminobutanal:NAD+ oxidoreductase, EC 1.2.1.3
   H2O + NAD + N4-Acetylaminobutanal <-> 2 H+ + NADH + 4-Acetamidobutanoate  (cytosol)
   Genes: CP118955_1_201
   KEGG R05050; MetaNetX MNXR101805

19. Chloroacetaldehyde:NAD+ oxidoreductase, EC 1.2.1.3
   H2O + NAD + 2-Chloroethanal <-> 2 H+ + NADH + Chloroacetic acid  (cytosol)
   Genes: CP118955_1_201
   KEGG R05286; MetaNetX MNXR109457

20. Aldehyde:NAD+ oxidoreductase, EC 1.2.1.3
   H2O + NAD + Perillaldehyde <-> 2 H+ + NADH + Perillic acid  (cytosol)
   Genes: CP118955_1_201
   KEGG R06366; MetaNetX MNXR110183

21. 1-octanal dehydrogenase (NAD+), EC 1.2.1.3
   H2O + NAD + octanal <-> 2 H+ + NADH + octanoate  (cytosol)
   Genes: CP118955_1_201
   MetaNetX MNXR95760

22. fatty aldehyde dehydrogenase, EC 1.2.1.3
   H2O + NAD + 1-Octanal <-> 2 H+ + NADH + octanoate  (cytosol)
   Genes: CP118955_1_201

23. aldehyde dehydrogenase, putative / antiquitin, putative, EC 1.2.1.3
   H2O + NADP + Acetaldehyde -> 2 H+ + NADPH + Acetate  (cytosol)
   Genes: CP118955_1_201

24. 3-Butyn-1-al:NAD+ oxidoreductase, EC 1.2.1.3
   H2O + NAD + 3-Butyn-1-al <-> 2 H+ + NADH + 3-Butynoate  (cytosol)
   Genes: CP118955_1_201

25. ALDEHYDE DEHYDROGENASE, EC 1.2.1.3
   H2O + NAD + 2-Oxopropanal -> 2 H+ + Pyruvate + NADH  (cytosol)
   Genes: CP118955_1_201

Subsystem: limonene degradation IV (anaerobic)